One subsystem of 1496.6000.PATRIC.KEGGprot.bhi (csbl/cdifficile_diet_interactions), a genome-scale metabolic model of an organism or community that the file does not name: 13 reactions and 7 genes.
The model file names no subsystems; reactions are grouped by the subsystem or pathway that their identifiers have in BiGG, VMH, KEGG or MetaCyc, so a group may be only a fragment of its pathway.
Gene identifiers with a prefix, such as cdf:CD630_20140, appear to be sequence matches in KEGG and can belong to other species.

reaction | equation | compartment | EC | gene rule | PMID
Dihydroxy-Acid Dehydratase | 2,3-Dihydroxy-3-methylvalerate => 3MOP + H2O | cytosol | 4.2.1.9 | cdf:CD630_20140 | -
2-Isopropylmalate Synthase | H2O + Acetyl-CoA + 3-Methyl-2-oxobutanoate => 2-Isopropylmalate + CoA + H+ | cytosol | 2.3.3.13, 4.1.3.12 | cdf:CD630_09890 | -
Isopropylmalate Isomerase | 2-Isopropylmalate <=> 2-Isopropylmaleate + H2O | cytosol | 4.2.1.33 | cdf:CD630_09900 or cdf:CD630_09910 | -
Isopropylmalate Isomerase | 3-Isopropylmalate <=> H2O + 2-Isopropylmaleate | cytosol | 4.2.1.33 | cdf:CD630_09900 or cdf:CD630_09910 | -
(S)-2-Acetolactate methylmutase | (2S)-2-hydroxy-2-methyl-3-oxobutanoate <=> 2-Oxo-3-hydroxyisovalerate | cytosol | 1.1.1.86, 5.4.99.3 | cdc:CD196_1436 | -
(R)-2,3-Dihydroxy-3-methylbutanoate:NADP+ oxidoreductase | NADP + 2,3-Dihydroxy-isovalerate <=> NADPH + H+ + 2-Oxo-3-hydroxyisovalerate | cytosol | 1.1.1.86 | cdc:CD196_1436 | -
(R)-2,3-Dihydroxy-3-methylpentanoate:NADP+ oxidoreductase | NADP + 2,3-Dihydroxy-3-methylvalerate <=> NADPH + H+ + (R)-3-Hydroxy-3-methyl-2-oxopentanoate | cytosol | 1.1.1.86 | cdc:CD196_1436 | -
(S)-2-Aceto-2-hydroxybutanoate:NADP+ oxidoreductase (isomerizing) | 2-Aceto-2-hydroxybutanoate <=> (R)-3-Hydroxy-3-methyl-2-oxopentanoate | cytosol | 1.1.1.86, 5.4.99.3 | cdc:CD196_1436 | -
(R)-2-Methylmalate Hydro-Lyase | D-Citramalate <=> H2O + Citraconate | cytosol | 4.2.1.35 | cdf:CD630_09900 or cdf:CD630_09910 | -
2-methylmaleate hydratase | Citraconate + H2O <=> D-erythro-3-Methylmalate | cytosol | - | cdf:CD630_09900 or cdf:CD630_09910 | -
(2R,3S)-3-methylmalate:NAD+ oxidoreductase | NAD + D-erythro-3-Methylmalate => NADH + CO2 + 2-Oxobutyrate | cytosol | 1.1.1.85 | cdf:CD630_09920 | -
Acetolactate Synthase | Pyruvate + H+ + 2-Oxobutyrate <=> CO2 + 2-Aceto-2-hydroxybutanoate | cytosol | 2.2.1.6 | cdf:CD630_15660 | -
(2R,3S)-3-isopropylmalate:NAD+ oxidoreductase | NAD + 3-Isopropylmalate <=> 2-isopropyl-3-oxosuccinate + NADH + H+ | cytosol | 1.1.1.85 | cdf:CD630_09920 | -

Genes: cdf:CD630_20140, cdf:CD630_09890, cdc:CD196_1436, cdf:CD630_09900, cdf:CD630_09910, cdf:CD630_15660, cdf:CD630_09920

Subsystem: Valine, leucine and isoleucine biosynthesis